One subsystem of Path2Models BMID000000142715, a genome-scale metabolic model of Desulfitobacterium dehalogenans (strain ATCC 51507 / DSM 9161 / JW/IU-DC1): 14 reactions and 12 genes.
The model assigns no subsystems; reactions are grouped by the KEGG pathway of their KEGG reaction, so a group may be only a fragment of its pathway. Arrows are two-way because the pipeline did not curate directions.

1. CDP-diacylglycerol:L-serine 3-phosphatidyltransferase, EC 2.7.8.8
   H(+) + CMP + 3-sn-phosphatidyl-L-serine <=> a CDP-diacylglycerol + L-serine  (intracellular)
   Genes: Desde_2496
   KEGG R01800

2. CTP:phosphatidate cytidyltransferase, EC 2.7.7.41
   H(+) + diphosphate(3-) + a CDP-diacylglycerol <=> H(+) + a 1,2-diacylglycerol-3-phosphate + CTP(3-)  (intracellular)
   Genes: Desde_3104
   KEGG R01799

3. acyl-CoA:1-acyl-sn-glycerol-3-phosphate 2-O-acyltransferase, EC 2.3.1.51
   a 1,2-diacylglycerol-3-phosphate + CoA <=> 1-acyl-sn-glycerol 3-phosphate + acyl-CoA  (intracellular)
   Genes: Desde_2832
   KEGG R02241

4. acyl-CoA:sn-glycerol-3-phosphate 1-O-acyltransferase, EC 2.3.1.15
   CoA + 1-acyl-sn-glycerol 3-phosphate <=> acyl-CoA + sn-glycerol 3-phosphate(2-)  (intracellular)
   Genes: Desde_2826 or Desde_3282
   KEGG R00851

5. sn-Glycerol-3-phosphate:NAD+ 2-oxidoreductase, EC 1.1.1.261, 1.1.1.8, 1.1.1.94
   H(+) + NADH(2-) + glycerone phosphate <=> sn-glycerol 3-phosphate(2-) + NAD(+)  (intracellular)
   Genes: Desde_2825
   KEGG R00842

6. sn-Glycerol-3-phosphate:NADP+ 2-oxidoreductase, EC 1.1.1.261, 1.1.1.94
   H(+) + NADPH + glycerone phosphate <=> NADP(+) + sn-glycerol 3-phosphate(2-)  (intracellular)
   Genes: Desde_2825
   KEGG R00844

7. CDP-diacylglycerol:sn-glycerol-3-phosphate 3-phosphatidyltransferase, EC 2.7.8.5
   H(+) + CMP + 3-(3-sn-phosphatidyl)-sn-glycerol 1-phosphate <=> a CDP-diacylglycerol + sn-glycerol 3-phosphate(2-)  (intracellular)
   Genes: Desde_2582 or Desde_3258
   KEGG R01801

8. CDP-diacylglycerol:phosphatidylglycerol 3-phosphatidyltransferase, EC 2.7.8.-, 2.7.8.5
   H(+) + CMP + a cardiolipin <=> a CDP-diacylglycerol + sn-glycerol 3-phosphate(2-)  (intracellular)
   Genes: Desde_1223 or Desde_2292
   KEGG R02030

9. R07390, EC 2.7.8.-
   alditol + a cardiolipin <=> 2 sn-glycerol 3-phosphate(2-)  (intracellular)
   Genes: Desde_1223 or Desde_2292
   KEGG R07390

10. ATP:1,2-diacylglycerol 3-phosphotransferase, EC 2.7.1.107
   H(+) + a 1,2-diacylglycerol-3-phosphate + ADP <=> ATP + 1,2-diacyl-sn-glycerol  (intracellular)
   Genes: Desde_3643
   KEGG R02240

11. 1,2-diacyl-sn-glycerol 3-phosphate phosphohydrolase, EC 3.1.3.4, 3.1.3.81
   1,2-diacyl-sn-glycerol + phosphate <=> a 1,2-diacylglycerol-3-phosphate + H2O  (intracellular)
   Genes: Desde_3643
   KEGG R02239

12. CTP:1,2-diacyl-sn-glycerol 3-phosphotransferase, EC 2.7.1.174
   H(+) + a 1,2-diacylglycerol-3-phosphate + CDP <=> 1,2-diacyl-sn-glycerol + CTP(3-)  (intracellular)
   Genes: Desde_3643
   KEGG R09944

13. L-1-phosphatidylethanolamine:L-serine phosphatidyltransferase, EC 2.7.8.29
   ethanolamine + 3-sn-phosphatidyl-L-serine <=> sn-glycero-3-phosphoethanolamine zwitterion + L-serine  (intracellular)
   Genes: Desde_2975
   KEGG R07376

14. Phsophatidyl-L-serine carboxy-lyase, EC 4.1.1.65
   H(+) + 3-sn-phosphatidyl-L-serine <=> CO(2) + sn-glycero-3-phosphoethanolamine zwitterion  (intracellular)
   Genes: Desde_2975
   KEGG R02055

Genes: Desde_2496, Desde_2832, Desde_2826, Desde_3282, Desde_3643, Desde_2825, Desde_3104, Desde_2975, Desde_2582, Desde_3258, Desde_1223, Desde_2292

Subsystem: Glycerophospholipid metabolism